One subsystem of AGORA2 Weissella koreensis KACC 15510, a genome-scale metabolic model of Weissella koreensis KACC 15510, version 2.01: 5 reactions and 5 genes.

reaction | equation | compartment | EC | gene rule | PMID
Hydroxymethylglutaryl CoA synthase | CoA + H+ + Hydroxymethylglutaryl-CoA <=> Acetoacetyl-CoA + Acetyl-CoA + H2O | cytosol | 2.3.3.10 | WKK_RS05900 | -
Mevalonate Kinase (ATP) Cytosol | ATP + (R)-mevalonate => (R)-5-phosphonatomevalonate(3-) + ADP + H+ | cytosol | - | mvk | -
Phosphomevalonate Kinase, Cytosol | (R)-5-phosphonatomevalonate(3-) + ATP => (R)-5-Diphosphomevalonate + ADP | cytosol | - | WKK_RS06385 | -
Diphosphomevalonate Decarboxylase, Cytosol | (R)-5-Diphosphomevalonate + ATP => ADP + CO2 + Isopentenyl diphosphate + phosphate | cytosol | - | mvaD | -
Isopentenyl-Diphosphate D-Isomerase | Isopentenyl diphosphate <=> Dimethylallyl diphosphate | cytosol | 5.3.3.2 | fni | -

Genes: mvaD, WKK_RS05900, fni, mvk, WKK_RS06385

Subsystem: Squalene and cholesterol synthesis